abamodel (karthik1290/Metrec): Histidine metabolism
Organism: Acinetobacter baumannii AYE
18 reactions and 28 genes.

1. ATP phosphoribosyltransferase (R465), EC 2.4.2.17
   ATP + 5-Phospho-alpha-D-ribose 1-diphosphate → Pyrophosphate; Diphosphate + N1-(5-Phospho-D-ribosyl)-ATP  (cytoplasm or cytosol)
   Genes: ABAYE2593 or ABAYE3132

2. phosphoribosyl-ATP pyrophosphohydrolase (R466), EC 3.6.1.31
   N1-(5-Phospho-D-ribosyl)-ATP → Pyrophosphate; Diphosphate + N1-(5-Phospho-D-ribosyl)-AMP  (cytoplasm or cytosol)
   Genes: ABAYE3428

3. phosphoribosyl-AMP cyclohydrolase (R467), EC 3.5.4.19
   N1-(5-Phospho-D-ribosyl)-AMP → 5-(5-Phospho-D-ribosylaminoformimino)-1-(5-phosphoribosyl)-imidazole-4-carboxamide  (cytoplasm or cytosol)
   Genes: ABAYE3428

4. phosphoribosylformimino-5-aminoimidazolecarboxamide ribotide isomerase (R468), EC 5.3.1.16
   5-(5-Phospho-D-ribosylaminoformimino)-1-(5-phosphoribosyl)-imidazole-4-carboxamide → N-(5'-Phospho-D-1'-ribulosylformimino)-5-amino-1-(5"-phospho-D-ribosyl)-4-imidazolecarboxamide  (cytoplasm or cytosol)
   Genes: ABAYE0250

5. imidazole glycerol phosphate synthase OR glutamine amidotransferase (R469), EC 2.4.2.-, 4.1.3.-
   L-Glutamine + N-(5'-Phospho-D-1'-ribulosylformimino)-5-amino-1-(5"-phospho-D-ribosyl)-4-imidazolecarboxamide → L-Glutamate + 1-(5'-Phosphoribosyl)-5-amino-4-imidazolecarboxamide + D-erythro-1-(Imidazol-4-yl)glycerol 3-phosphate  (cytoplasm or cytosol)
   Genes: ABAYE0243 or ABAYE0253

6. histidinol-phosphate aminotransferase (R471), EC 2.6.1.9
   L-Glutamate + 3-(Imidazol-4-yl)-2-oxopropyl phosphate → 2-Oxoglutarate + L-Histidinol phosphate  (cytoplasm or cytosol)
   Genes: ABAYE3130

7. histidinol-phosphatase (R472), EC 3.1.3.15
   L-Histidinol phosphate → Orthophosphate + L-Histidinol  (cytoplasm or cytosol)

8. histidinol dehydrogenase (R473), EC 1.1.1.23
   2 NAD+; Nicotinamide adenine dinucleotide + L-Histidinol → 2 NADH + L-Histidine  (cytoplasm or cytosol)
   Genes: ABAYE3131

9. N6-adenine-specific methylase (R474), EC 2.1.1.-
   L-Histidine + S-Adenosyl-L-methionine → S-Adenosyl-L-homocysteine + N(pi)-Methyl-L-Histidine  (cytoplasm or cytosol)
   Genes: ABAYE0624 or ABAYE2481 or ABAYE2566 or ABAYE2771 or ABAYE2871

10. histidyl-tRNA synthetase (R475), EC 6.1.1.21
   ATP + L-Histidine + tRNA(His) → Pyrophosphate; Diphosphate + AMP + L-Histidyl-tRNA(His)  (cytoplasm or cytosol)
   Genes: ABAYE3262

11. histidine ammonia-lyase (R476), EC 4.3.1.3
   L-Histidine → NH3 + Urocanate  (cytoplasm or cytosol)
   Genes: ABAYE0076

12. urocanate hydratase (R477), EC 4.2.1.49
   Urocanate → 4-Imidazolone-5-propanoate  (cytoplasm or cytosol)
   Genes: ABAYE0075

13. imidazolonepropionase (R478), EC 3.5.2.7
   4-Imidazolone-5-propanoate → N-Formimino-L-glutamate  (cytoplasm or cytosol)
   Genes: ABAYE0078

14. formiminoglutamase (R479), EC 3.5.3.8
   N-Formimino-L-glutamate → L-Glutamate + Formamide  (cytoplasm or cytosol)
   Genes: ABAYE0079

15. flavin-binding family monooxygenase (R481), EC 1.14.13.-
   2 Hydantoin-5-propionate; Hydantoin-propionate ⇌ Oxygen + 2 4-Imidazolone-5-propanoate  (cytoplasm or cytosol)
   Genes: ABAYE0129 or ABAYE0435 or ABAYE2606 or ABAYE2614

16. histidine decarboxylase (R482), EC 4.1.1.22
   L-Histidine ⇌ CO2 + 1H-Imidazole-4-ethanamine; Histamine; 2-(4-Imidazolyl)ethylamine  (cytoplasm or cytosol)
   Genes: ABAYE1098

17. imidazoleglycerol-phosphate dehydratase (R470), EC 4.2.1.19
   D-erythro-1-(Imidazol-4-yl)glycerol 3-phosphate → 3-(Imidazol-4-yl)-2-oxopropyl phosphate  (cytoplasm or cytosol)
   Genes: ABAYE0254

18. aldehyde dehydrogenase (R480), EC 1.2.1.3
   NAD+; Nicotinamide adenine dinucleotide + Imidazole-4-acetaldehyde → NADH + Imidazole-4-acetate  (cytoplasm or cytosol)
   Genes: ABAYE1028 or ABAYE1460 or ABAYE2333 or ABAYE2837

Genes: ABAYE2593, ABAYE3132, ABAYE3428, ABAYE0250, ABAYE0243, ABAYE0253, ABAYE0254, ABAYE3130, ABAYE3131, ABAYE0624, ABAYE2481, ABAYE2566, ABAYE2771, ABAYE2871, ABAYE3262, ABAYE0076, ABAYE0075, ABAYE0078, ABAYE0079, ABAYE1028, ABAYE1460, ABAYE2333, ABAYE2837, ABAYE0129, ABAYE0435, ABAYE2606, ABAYE2614, ABAYE1098